SRR9206026.asm1 (Gibbons-Lab/2021_microbiome_course_data): Nitrogen metabolism
Organism: an organism or community that the file does not name
12 reactions and 11 genes.
The model file names no subsystems; reactions are grouped by the subsystem or pathway that their identifiers have in BiGG, VMH, KEGG or MetaCyc, so a group may be only a fragment of its pathway.

- Agmatine + H2O -> N-Carbamoylputrescine + Ammonium in the cytosol. Agmatine deaminase (EC 3.5.3.12), encoded by k141_17_297. Rhea 18037, 18038; KEGG R01416; MetaNetX MNXR95529.
- N-Carbamoylputrescine + 2 H2O + H+ -> Bicarbonate + Ammonium + Putrescine in the cytosol. N-carbamoylputrescine amidohydrolase, encoded by k141_17_296. MetaNetX MNXR96483.
- Allantoin + H2O -> Allantoate + H+ in the cytosol. Allantoinase (EC 3.5.2.5), encoded by k141_102_193 or k141_42_91. Rhea 30819, 30820; MetaNetX MNXR95769.
- CO2 + 5,10-Methylenetetrahydrofolate + NADH + Ammonium -> Glycine + NAD+ + 5,6,7,8-Tetrahydrofolate in the cytosol. Glycine cleavage system, cytosol (EC 1.4.4.2, 1.8.1.4, 2.1.2.10), encoded by k141_24_132. Rhea 27758, 27759; KEGG R01221; MetaNetX MNXR100330.
- H+ + NADH + 2 Nitric oxide -> H2O + Nitrous oxide + NAD+ in the cytosol. NADH:flavorubredoxin oxidoreductase (EC 1.7.1.14), encoded by k141_97_94. Rhea 29607, 29608; KEGG R02492; MetaNetX MNXR101954.
- H+ + Nitrous oxide + NADH -> H2O + Nitrogen + NAD+ in the cytosol. Nitrous oxide reductase (nadh) (EC 1.7.99.6), encoded by k141_73_45. MetaNetX MNXR101796.
- 5 H+ + 3 NADPH + Nitrite -> 2 H2O + 3 NADP+ + Ammonium in the cytosol. Nitrite Reductase (NADPH) (EC 1.7.1.4), encoded by k141_71_67. Rhea 24632, 24633; KEGG R00789; MetaNetX MNXR102063.
- 2 H+ [periplasm] + Nitrite [periplasm] + 3 Ubiquinol-8 [cytosol] -> 2 H2O [periplasm] + Ammonium [periplasm] + 3 Ubiquinone-8 [cytosol]. Nitrite Reductase (Ubiquinole-8, periplasm), encoded by k141_131_79. Rhea 29155, 29156; MetaNetX MNXR102064.
- 2 H+ [periplasm] + 3 Menaquinol 8 [cytosol] + Nitrite [periplasm] -> 2 H2O [periplasm] + 3 Menaquinone 8 [cytosol] + Ammonium [periplasm]. Nitrite Reductase (Menaquinole-8, periplasm), encoded by k141_131_79. Rhea 29163, 29164; MetaNetX MNXR102065.
- H2O + 2 H+ + (-)-Ureidoglycolate -> CO2 + Glyoxylate + 2 Ammonium in the cytosol. Ureidoglycolate hydrolase (EC 3.5.1.116, 3.5.3.19), no gene assigned. Rhea 19809, 19810; KEGG R00469; MetaNetX MNXR105091.
- L-Glutamate + H2O + NAD+ <-> 2-Oxoglutarate + 2 H+ + NADH + Ammonia in the cytosol. Glutamate dehydrogenase (NAD) (EC 1.4.1.2, 1.4.1.3, 1.4.1.4), encoded by k141_16_190. Rhea 15133, 15134; KEGG R00243; MetaNetX MNXR100085.
- 2-Oxoglutarate + 2 Reduced ferredoxin + L-Glutamine + 2 H+ -> 2 Oxidized ferredoxin + 2 L-Glutamate in the cytosol. L-glutamate ferredoxin oxidoreductase (EC 1.4.7.1), encoded by k141_125_192. KEGG R00021; MetaNetX MNXR100245.